AGORA2 Bifidobacterium breve MCC 1340: Fatty acid synthesis
Organism: Bifidobacterium breve MCC 1340
63 reactions and 5 genes.

reaction | equation | compartment | EC | gene rule | PMID
3OAR10M11: 10-methyl-3-oxo-undecanoyl-ACPNADP+ oxidoreductase | 10-methyl-3-oxo-undecanoyl-ACP + proton + Nicotinamide adenine dinucleotide phosphate - reduced <-> 10-methyl-3-hydroxy-undecanoyl-ACP + Nicotinamide adenine dinucleotide phosphate | cytosol | 1.1.1.100 | BBM1340_RS04020 | -
3OAR10M12: 10-methyl-3-oxo-dodecanoyl-ACPNADP+ oxidoreductase | 10-methyl-3-oxo-dodecanoyl-ACP + proton + Nicotinamide adenine dinucleotide phosphate - reduced <-> 10-methyl-3-hydroxy-dodecanoyl-ACP + Nicotinamide adenine dinucleotide phosphate | cytosol | 1.1.1.100 | BBM1340_RS04020 | -
3OAR11M12: 11-methyl-3-oxo-dodecanoyl-ACPNADP+ oxidoreductase | 11-methyl-3-oxo-dodecanoyl-ACP + proton + Nicotinamide adenine dinucleotide phosphate - reduced <-> 11-methyl-3-hydroxy-dodecanoyl-ACP + Nicotinamide adenine dinucleotide phosphate | cytosol | 1.1.1.100 | BBM1340_RS04020 | -
3OAR12M13: 12-methyl-3-oxo-tridecanoyl-ACPNADP+ oxidoreductase | 12-methyl-3-oxo-tridecanoyl-ACP + proton + Nicotinamide adenine dinucleotide phosphate - reduced <-> 12-methyl-3-hydroxy-tridecanoyl-ACP + Nicotinamide adenine dinucleotide phosphate | cytosol | 1.1.1.100 | BBM1340_RS04020 | -
3OAR12M14: 12-methyl-3-oxo-tetra-decanoyl-ACPNADP+ oxidoreductase | 12-methyl-3-oxo-tetra-decanoyl-ACP + proton + Nicotinamide adenine dinucleotide phosphate - reduced <-> 12-methyl-3-hydroxy-tetra-decanoyl-ACP + Nicotinamide adenine dinucleotide phosphate | cytosol | 1.1.1.100 | BBM1340_RS04020 | -
3OAR13M14: 13-methyl-3-oxo-tetra-decanoyl-ACPNADP+ oxidoreductase | 13-methyl-3-oxo-tetra-decanoyl-ACP + proton + Nicotinamide adenine dinucleotide phosphate - reduced <-> 13-methyl-3-hydroxy-tetra-decanoyl-ACP + Nicotinamide adenine dinucleotide phosphate | cytosol | 1.1.1.100 | BBM1340_RS04020 | -
3OAR14M15: 14-methyl-3-oxo-pentadecanoyl-ACPNADP+ oxidoreductase | 14-methyl-3-oxo-pentadecanoyl-ACP + proton + Nicotinamide adenine dinucleotide phosphate - reduced <-> 14-methyl-3-hydroxy-pentadecanoyl-ACP + Nicotinamide adenine dinucleotide phosphate | cytosol | 1.1.1.100 | BBM1340_RS04020 | -
3OAR14M16: 14-methyl-3-oxo-hexa-decanoyl-ACPNADP+ oxidoreductase | 14-methyl-3-oxo-hexa-decanoyl-ACP + proton + Nicotinamide adenine dinucleotide phosphate - reduced <-> 14-methyl-3-hydroxy-hexa-decanoyl-ACP + Nicotinamide adenine dinucleotide phosphate | cytosol | 1.1.1.100 | BBM1340_RS04020 | -
3OAR15M16: 15-methyl-3-oxo-hexa-decanoyl-ACPNADP+ oxidoreductase | 15-methyl-3-oxo-hexa-decanoyl-ACP + proton + Nicotinamide adenine dinucleotide phosphate - reduced <-> 15-methyl-3-hydroxy-hexa-decanoyl-ACP + Nicotinamide adenine dinucleotide phosphate | cytosol | 1.1.1.100 | BBM1340_RS04020 | -
3OAR4M5: 4-methyl-3-oxo-pentanoyl-ACPNADP+ oxidoreductase | 4-methyl-3-oxo-pentanoyl-ACP + proton + Nicotinamide adenine dinucleotide phosphate - reduced <-> 4-methyl-3-hydroxy-pentanoyl-ACP + Nicotinamide adenine dinucleotide phosphate | cytosol | 1.1.1.100 | BBM1340_RS04020 | -
3OAR4M6: 4-methyl-3-oxo-hexanoyl-ACPNADP+ oxidoreductase | 4-methyl-3-oxo-hexanoyl-ACP + proton + Nicotinamide adenine dinucleotide phosphate - reduced <-> 4-methyl-3-hydroxy-hexanoyl-ACP + Nicotinamide adenine dinucleotide phosphate | cytosol | 1.1.1.100 | BBM1340_RS04020 | -
3OAR5M6: 5-methyl-3-oxo-hexanoyl-ACPNADP+ oxidoreductase | 5-methyl-3-oxo-hexanoyl-ACP + proton + Nicotinamide adenine dinucleotide phosphate - reduced <-> 5-methyl-3-hydroxy-hexanoyl-ACP + Nicotinamide adenine dinucleotide phosphate | cytosol | 1.1.1.100 | BBM1340_RS04020 | -
3OAR6M7: 6-methyl-3-oxo-heptanoyl-ACPNADP+ oxidoreductase | 6-methyl-3-oxo-heptanoyl-ACP + proton + Nicotinamide adenine dinucleotide phosphate - reduced <-> 6-methyl-3-hydroxy-heptanoyl-ACP + Nicotinamide adenine dinucleotide phosphate | cytosol | 1.1.1.100 | BBM1340_RS04020 | -
3OAR6M8: 6-methyl-3-oxo-octanoyl-ACPNADP+ oxidoreductase | 6-methyl-3-oxo-octanoyl-ACP + proton + Nicotinamide adenine dinucleotide phosphate - reduced <-> 6-methyl-3-hydroxy-octanoyl-ACP + Nicotinamide adenine dinucleotide phosphate | cytosol | 1.1.1.100 | BBM1340_RS04020 | -
3OAR7M8: 7-methyl-3-oxo-octanoyl-ACPNADP+ oxidoreductase | 7-methyl-3-oxo-octanoyl-ACP + proton + Nicotinamide adenine dinucleotide phosphate - reduced <-> 7-methyl-3-hydroxy-octanoyl-ACP + Nicotinamide adenine dinucleotide phosphate | cytosol | 1.1.1.100 | BBM1340_RS04020 | -
3OAR8M10: 8-methyl-3-oxo-decanoyl-ACPNADP+ oxidoreductase | 8-methyl-3-oxo-decanoyl-ACP + proton + Nicotinamide adenine dinucleotide phosphate - reduced <-> 8-methyl-3-hydroxy-decanoyl-ACP + Nicotinamide adenine dinucleotide phosphate | cytosol | 1.1.1.100 | BBM1340_RS04020 | -
3OAR8M9: 8-methyl-3-oxo-nonanoyl-ACPNADP+ oxidoreductase | 8-methyl-3-oxo-nonanoyl-ACP + proton + Nicotinamide adenine dinucleotide phosphate - reduced <-> 8-methyl-3-hydroxy-nonanoyl-ACP + Nicotinamide adenine dinucleotide phosphate | cytosol | 1.1.1.100 | BBM1340_RS04020 | -
3OAR9M10: 9-methyl-3-oxo-decanoyl-ACPNADP+ oxidoreductase | 9-methyl-3-oxo-decanoyl-ACP + proton + Nicotinamide adenine dinucleotide phosphate - reduced <-> 9-methyl-3-hydroxy-decanoyl-ACP + Nicotinamide adenine dinucleotide phosphate | cytosol | 1.1.1.100 | BBM1340_RS04020 | -
FACOAL140i: Fatty-Acid- Coenzyme A Ligase (Tetradecanoate) | ATP + Coenzyme A + tetradecanoate (n-C14:0) -> AMP + Diphosphate + Tetradecanoyl-CoA (n-C14:0CoA) | cytosol | 6.2.1.3 | BBM1340_RS01865 or BBM1340_RS02775 or BBM1340_RS07440 or BBM1340_RS06625 | -
FACOAL160i: C160 Fatty Acid Activation | ATP + Coenzyme A + Hexadecanoate (n-C16:0) -> AMP + Palmitoyl-CoA (n-C16:0CoA) + Diphosphate | cytosol | 6.2.1.3 | BBM1340_RS06625 or BBM1340_RS07440 or BBM1340_RS02775 or BBM1340_RS01865 | -
FACOAL161: Fatty-Acid- Coenzyme A Ligase (Hexadecenoate) | ATP + Coenzyme A + Hexadecenoate (n-C16:1) <-> AMP + Hexadecenoyl-CoA (n-C16:1CoA) + Diphosphate | cytosol | - | BBM1340_RS06625 or BBM1340_RS07440 or BBM1340_RS02775 or BBM1340_RS01865 | -
FACOAL180i: C180 Fatty Acid Activation | ATP + Coenzyme A + octadecanoate (n-C18:0) -> AMP + Diphosphate + Stearoyl-CoA (n-C18:0CoA) | cytosol | 6.2.1.3 | BBM1340_RS07440 or BBM1340_RS06625 or BBM1340_RS02775 or BBM1340_RS01865 | -
FACOAL181i: C181 Fatty Acid Activation | ATP + Coenzyme A + octadecenoate (n-C18:1) -> AMP + Octadecenoyl-CoA (n-C18:1CoA) + Diphosphate | cytosol | 6.2.1.3 | BBM1340_RS01865 or BBM1340_RS02775 or BBM1340_RS06625 or BBM1340_RS07440 | -
FACOALAI15: fatty-acid--CoA ligase (ANTEISO15) | ATP + Coenzyme A + Fatty acid (Anteiso-C15:0) <-> fa4coa,Anteiso-C15:0 CoA Anteisopentadecanoyl-CoA + AMP + Diphosphate | cytosol | 6.2.1.3 | BBM1340_RS01865 or BBM1340_RS07440 or BBM1340_RS06625 or BBM1340_RS02775 | -
FACOALI14: fatty-acid--CoA ligase (ISO14) | ATP + Coenzyme A + Fatty acid (Iso-C14:0) <-> AMP + fa1coa,Iso-C14:0 CoA Isotetradecanoyl-CoA + Diphosphate | cytosol | 6.2.1.3 | BBM1340_RS02775 or BBM1340_RS06625 or BBM1340_RS07440 or BBM1340_RS01865 | -
FACOALI15: fatty-acid--CoA ligase (ISO15) | ATP + Coenzyme A + Fatty acid (Iso-C15:0) <-> AMP + fa3coa,Iso-C15:0 CoA Isopentadecanoyl-CoA + Diphosphate | cytosol | 6.2.1.3 | BBM1340_RS02775 or BBM1340_RS06625 or BBM1340_RS07440 or BBM1340_RS01865 | -
FACOALI16: fatty-acid--CoA ligase (ISO16) | ATP + Coenzyme A + Fatty acid (iso-C16:0) <-> AMP + fa6coa,Iso-C16:0 CoA Isohexadecanoyl-CoA + Diphosphate | cytosol | 6.2.1.3 | BBM1340_RS01865 or BBM1340_RS07440 or BBM1340_RS06625 or BBM1340_RS02775 | -
KAS11: b-ketoacyl synthetase (Iso-C17:0) | 17 proton + Isovaleryl-CoA + 6 Malonyl-CoA + 12 Nicotinamide adenine dinucleotide phosphate - reduced -> 6 Carbon dioxide + 7 Coenzyme A + Fatty acid (Iso-C17:0) + 5 Water + 12 Nicotinamide adenine dinucleotide phosphate | cytosol | 2.3.1.41 | - | -
FACOALI17: fatty-acid--CoA ligase (ISO17) | ATP + Coenzyme A + Fatty acid (Iso-C17:0) <-> AMP + fa11coa, Iso-C17:0 CoA Isoheptadecanoyl-CoA + Diphosphate | cytosol | 6.2.1.3 | BBM1340_RS06625 or BBM1340_RS07440 or BBM1340_RS02775 or BBM1340_RS01865 | -
KAS12: b-ketoacyl synthetase (Anteiso-C17:0) | 2-methylbutanoyl-CoA(4-) + 17 proton + 6 Malonyl-CoA + 12 Nicotinamide adenine dinucleotide phosphate - reduced -> 6 Carbon dioxide + 7 Coenzyme A + Fatty acid (Anteiso-C17:0) + 5 Water + 12 Nicotinamide adenine dinucleotide phosphate | cytosol | 2.3.1.41 | - | -
FACOALAI17: fatty-acid--CoA ligase (ANTEISO17) | ATP + Coenzyme A + Fatty acid (Anteiso-C17:0) <-> fa12coa,Anteiso-C17:0 CoA Anteisoheptadecanoyl-CoA + AMP + Diphosphate | cytosol | 6.2.1.3 | BBM1340_RS02775 or BBM1340_RS07440 or BBM1340_RS06625 or BBM1340_RS01865 | -
KAS14: beta-ketoacyl-ACP synthase | Acetyl-ACP + proton + Malonyl-[acyl-carrier protein] -> acyl carrier protein + Acetoacetyl-ACP + Carbon dioxide | cytosol | 2.3.1.41 | - | -
3OAR40: 3-oxoacyl-[acyl-carrier-protein] reductase (n-C4:0) | Acetoacetyl-ACP + proton + Nicotinamide adenine dinucleotide phosphate - reduced <-> (3R)-3-Hydroxyacyl-[acyl-carrier protein] + Nicotinamide adenine dinucleotide phosphate | cytosol | 1.1.1.100 | BBM1340_RS04020 | -
3HAD40: 3-hydroxyacyl-[acyl-carrier-protein] dehydratase (n-C4:0) | (3R)-3-Hydroxyacyl-[acyl-carrier protein] -> But-2-enoyl-[acyl-carrier protein] + Water | cytosol | 4.2.1.59 | - | -
EAR40x: enoyl-[acyl-carrier-protein] reductase (NADH) (n-C4:0) | But-2-enoyl-[acyl-carrier protein] + proton + Nicotinamide adenine dinucleotide - reduced -> Butyryl-ACP (n-C4:0ACP) + Nicotinamide adenine dinucleotide | cytosol | 1.3.1.9 | - | -
3OAS60: 3-oxoacyl-[acyl-carrier-protein] synthase (n-C6:0) | Butyryl-ACP (n-C4:0ACP) + proton + Malonyl-[acyl-carrier protein] -> 3-Oxohexanoyl-[acyl-carrier protein] + acyl carrier protein + Carbon dioxide | cytosol | 2.3.1.41 | - | -
3OAR60: 3-oxoacyl-[acyl-carrier-protein] reductase (n-C6:0) | 3-Oxohexanoyl-[acyl-carrier protein] + proton + Nicotinamide adenine dinucleotide phosphate - reduced <-> (R)-3-Hydroxyhexanoyl-[acyl-carrier protein] + Nicotinamide adenine dinucleotide phosphate | cytosol | 1.1.1.100 | BBM1340_RS04020 | -
3HAD60: 3-hydroxyacyl-[acyl-carrier-protein] dehydratase (n-C6:0) | (R)-3-Hydroxyhexanoyl-[acyl-carrier protein] -> Water + trans-Hex-2-enoyl-[acyl-carrier protein] | cytosol | 4.2.1.59 | - | -
EAR60x: enoyl-[acyl-carrier-protein] reductase (NADH) (n-C6:0) | proton + Nicotinamide adenine dinucleotide - reduced + trans-Hex-2-enoyl-[acyl-carrier protein] -> Hexanoyl-ACP (n-C6:0ACP) + Nicotinamide adenine dinucleotide | cytosol | 1.3.1.9 | - | -
3OAS80: 3-oxoacyl-[acyl-carrier-protein] synthase (n-C8:0) | proton + Hexanoyl-ACP (n-C6:0ACP) + Malonyl-[acyl-carrier protein] -> 3-Oxooctanoyl-[acyl-carrier protein] + acyl carrier protein + Carbon dioxide | cytosol | 2.3.1.41 | - | -
3OAR80: 3-oxoacyl-[acyl-carrier-protein] reductase (n-C8:0) | 3-Oxooctanoyl-[acyl-carrier protein] + proton + Nicotinamide adenine dinucleotide phosphate - reduced <-> (R)-3-Hydroxyoctanoyl-[acyl-carrier protein] + Nicotinamide adenine dinucleotide phosphate | cytosol | 1.1.1.100 | BBM1340_RS04020 | -
3HAD80: 3-hydroxyacyl-[acyl-carrier-protein] dehydratase (n-C8:0) | (R)-3-Hydroxyoctanoyl-[acyl-carrier protein] -> Water + trans-Oct-2-enoyl-[acyl-carrier protein] | cytosol | 4.2.1.59 | - | -
EAR80x: enoyl-[acyl-carrier-protein] reductase (NADH) (n-C8:0) | proton + Nicotinamide adenine dinucleotide - reduced + trans-Oct-2-enoyl-[acyl-carrier protein] -> Nicotinamide adenine dinucleotide + Octanoyl-ACP (n-C8:0ACP) | cytosol | 1.3.1.9 | - | -
3OAS100: 3-oxoacyl-[acyl-carrier-protein] synthase (n-C10:0) | proton + Malonyl-[acyl-carrier protein] + Octanoyl-ACP (n-C8:0ACP) -> 3-Oxodecanoyl-[acyl-carrier protein] + acyl carrier protein + Carbon dioxide | cytosol | 2.3.1.41 | - | -
3OAR100: 3-oxoacyl-[acyl-carrier-protein] reductase (n-C10:0) | 3-Oxodecanoyl-[acyl-carrier protein] + proton + Nicotinamide adenine dinucleotide phosphate - reduced <-> (R)-3-Hydroxydecanoyl-[acyl-carrier protein] + Nicotinamide adenine dinucleotide phosphate | cytosol | 1.1.1.100 | BBM1340_RS04020 | -
3HAD100: 3-hydroxyacyl-[acyl-carrier-protein] dehydratase (n-C10:0) | (R)-3-Hydroxydecanoyl-[acyl-carrier protein] -> Water + trans-Dec-2-enoyl-[acyl-carrier protein] | cytosol | 4.2.1.59 | - | -
EAR100x: enoyl-[acyl-carrier-protein] reductase (NADH) (n-C10:0) | proton + Nicotinamide adenine dinucleotide - reduced + trans-Dec-2-enoyl-[acyl-carrier protein] -> Decanoyl-ACP (n-C10:0ACP) + Nicotinamide adenine dinucleotide | cytosol | 1.3.1.9 | - | -
3OAS120: 3-oxoacyl-[acyl-carrier-protein] synthase (n-C12:0) | Decanoyl-ACP (n-C10:0ACP) + proton + Malonyl-[acyl-carrier protein] -> 3-Oxododecanoyl-[acyl-carrier protein] + acyl carrier protein + Carbon dioxide | cytosol | 2.3.1.41 | - | -
3OAR120: 3-oxoacyl-[acyl-carrier-protein] reductase (n-C12:0) | 3-Oxododecanoyl-[acyl-carrier protein] + proton + Nicotinamide adenine dinucleotide phosphate - reduced <-> (R)-3-Hydroxydodecanoyl-[acyl-carrier protein] + Nicotinamide adenine dinucleotide phosphate | cytosol | 1.1.1.100 | BBM1340_RS04020 | -
3HAD120: 3-hydroxyacyl-[acyl-carrier-protein] dehydratase (n-C12:0) | (R)-3-Hydroxydodecanoyl-[acyl-carrier protein] -> Water + trans-Dodec-2-enoyl-[acyl-carrier protein] | cytosol | 4.2.1.59 | - | -
EAR120x: enoyl-[acyl-carrier-protein] reductase (NADH) (n-C12:0) | proton + Nicotinamide adenine dinucleotide - reduced + trans-Dodec-2-enoyl-[acyl-carrier protein] -> Dodecanoyl-ACP (n-C12:0ACP) + Nicotinamide adenine dinucleotide | cytosol | 1.3.1.9 | - | -
3OAS140: 3-oxoacyl-[acyl-carrier-protein] synthase (n-C14:0) | Dodecanoyl-ACP (n-C12:0ACP) + proton + Malonyl-[acyl-carrier protein] -> 3-Oxotetradecanoyl-[acyl-carrier protein] + acyl carrier protein + Carbon dioxide | cytosol | 2.3.1.41 | - | -
3OAR140: 3-oxoacyl-[acyl-carrier-protein] reductase (n-C14:0) | 3-Oxotetradecanoyl-[acyl-carrier protein] + proton + Nicotinamide adenine dinucleotide phosphate - reduced <-> (R)-3-Hydroxytetradecanoyl-[acyl-carrier protein] + Nicotinamide adenine dinucleotide phosphate | cytosol | 1.1.1.100 | BBM1340_RS04020 | -
3HAD140: 3-hydroxyacyl-[acyl-carrier-protein] dehydratase (n-C14:0) | (R)-3-Hydroxytetradecanoyl-[acyl-carrier protein] -> Water + trans-Tetradec-2-enoyl-[acyl-carrier protein] | cytosol | 4.2.1.59 | - | -
EAR140x: enoyl-[acyl-carrier-protein] reductase (NADH) (n-C14:0) | proton + Nicotinamide adenine dinucleotide - reduced + trans-Tetradec-2-enoyl-[acyl-carrier protein] -> Myristoyl-ACP (n-C14:0ACP) + Nicotinamide adenine dinucleotide | cytosol | 1.3.1.9 | - | -
3OAS160: 3-oxoacyl-[acyl-carrier-protein] synthase (n-C16:0) | proton + Malonyl-[acyl-carrier protein] + Myristoyl-ACP (n-C14:0ACP) -> 3-Oxohexadecanoyl-[acyl-carrier protein] + acyl carrier protein + Carbon dioxide | cytosol | 2.3.1.41 | - | -
3OAR160: 3-oxoacyl-[acyl-carrier-protein] reductase (n-C16:0) | 3-Oxohexadecanoyl-[acyl-carrier protein] + proton + Nicotinamide adenine dinucleotide phosphate - reduced <-> R-3-hydroxypalmitoyl-[acyl-carrier protein] + Nicotinamide adenine dinucleotide phosphate | cytosol | 1.1.1.100 | BBM1340_RS04020 | -
3HAD160: 3-hydroxyacyl-[acyl-carrier-protein] dehydratase (n-C16:0) | R-3-hydroxypalmitoyl-[acyl-carrier protein] -> Water + trans-Hexadec-2-enoyl-[acyl-carrier protein] | cytosol | 4.2.1.59 | - | -
EAR160x: enoyl-[acyl-carrier-protein] reductase (NADH) (n-C16:0) | proton + Nicotinamide adenine dinucleotide - reduced + trans-Hexadec-2-enoyl-[acyl-carrier protein] -> Nicotinamide adenine dinucleotide + Palmitoyl-ACP (n-C16:0ACP) | cytosol | 1.3.1.9 | - | -
3OAS180: 3-oxoacyl-[acyl-carrier-protein] synthase (n-C18:0) | proton + Malonyl-[acyl-carrier protein] + Palmitoyl-ACP (n-C16:0ACP) -> 3-Oxooctadecanoyl-[acyl-carrier protein] + acyl carrier protein + Carbon dioxide | cytosol | 2.3.1.41 | - | -
3OAR180: 3-oxoacyl-[acyl-carrier-protein] reductase (n-C18:0) | 3-Oxooctadecanoyl-[acyl-carrier protein] + proton + Nicotinamide adenine dinucleotide phosphate - reduced <-> (R)-3-Hydroxyoctadecanoyl-[acyl-carrier protein] + Nicotinamide adenine dinucleotide phosphate | cytosol | 1.1.1.100 | BBM1340_RS04020 | -
3HAD180: 3-hydroxyacyl-[acyl-carrier-protein] dehydratase (n-C18:0) | (R)-3-Hydroxyoctadecanoyl-[acyl-carrier protein] -> Water + trans-octadec-2-enoyl-[acyl-carrier protein] | cytosol | 4.2.1.59 | - | -
EAR180x: enoyl-[acyl-carrier-protein] reductase (NADH) (n-C18:0) | proton + Nicotinamide adenine dinucleotide - reduced + trans-octadec-2-enoyl-[acyl-carrier protein] -> Nicotinamide adenine dinucleotide + Octadecanoyl-ACP (n-C18:0ACP) | cytosol | 1.3.1.9 | - | -

Genes: BBM1340_RS04020, BBM1340_RS01865, BBM1340_RS02775, BBM1340_RS07440, BBM1340_RS06625